Ubiquinone and other terpenoid-quinone biosynthesis - Lysobacter sp. CW239
KEGG pathway lyw00130
Organism: Lysobacter sp. CW239 (Prokaryotes > Bacteria > other Gammaproteobacteria > Lysobacter)
The steps and any description are KEGG's general ones. This genome's genes are matched to them by orthology.
Only part of this genome's gene assignments is listed here.
Class: Metabolism > Metabolism of cofactors and vitamins

Ubiquinone biosynthesis, prokaryotes, chorismate (+ polyprenyl-PP) => ubiquinol (module M00117, partly present):
1) Chorismate <=> 4-Hydroxybenzoate. Reaction R01302.
2) 4-Hydroxybenzoate + all-trans-Polyprenyl diphosphate => 4-Hydroxy-3-polyprenylbenzoate. all-trans-Polyprenyl diphosphate + 4-Hydroxybenzoate <=> 4-Hydroxy-3-polyprenylbenzoate + Diphosphate (R05000, EC 2.5.1.39). Catalysed by 4-hydroxybenzoate polyprenyltransferase: ubiA (H2514_00185).
3) 4-Hydroxy-3-polyprenylbenzoate => 2-Polyprenylphenol. Reaction R04985.
4) 2-Polyprenylphenol => 2-Polyprenyl-6-hydroxyphenol. Reaction R08768.
5) 2-Polyprenyl-6-hydroxyphenol => 2-Polyprenyl-6-methoxyphenol. 2-Polyprenyl-6-hydroxyphenol + S-Adenosyl-L-methionine <=> 2-Polyprenyl-6-methoxyphenol + S-Adenosyl-L-homocysteine (R08769, EC 2.1.1.222). Catalysed by 2-polyprenyl-6-hydroxyphenyl methylase / 3-demethylubiquinone-9 3-methyltransferase: ubiG (H2514_08830).
6) 2-Polyprenyl-6-methoxyphenol => 2-Methoxy-6-all-trans-polyprenyl-1,4-benzoquinol. 2-Polyprenyl-6-methoxyphenol + Oxygen <=> 2-Methoxy-6-all-trans-polyprenyl-1,4-benzoquinol + H2O (R12658, EC 1.14.13.-). Catalysed by 2-octaprenyl-6-methoxyphenol hydroxylase: ubiH (H2514_02485).
7) 2-Methoxy-6-all-trans-polyprenyl-1,4-benzoquinol => 5-Methoxy-2-methyl-3-(all-trans-polyprenyl)benzene-1,4-diol. S-Adenosyl-L-methionine + 2-Methoxy-6-all-trans-polyprenyl-1,4-benzoquinol <=> S-Adenosyl-L-homocysteine + 5-Methoxy-2-methyl-3-(all-trans-polyprenyl)benzene-1,4-diol (R09737, EC 2.1.1.201). Catalysed by demethylmenaquinone methyltransferase / 2-methoxy-6-polyprenyl-1,4-benzoquinol methylase: ubiE (H2514_00940).
8) 5-Methoxy-2-methyl-3-(all-trans-polyprenyl)benzene-1,4-diol => 3-Demethylubiquinol. Reaction R12067.
9) 3-Demethylubiquinol => Ubiquinol. S-Adenosyl-L-methionine + 3-Demethylubiquinol <=> S-Adenosyl-L-homocysteine + Ubiquinol (R12657, EC 2.1.1.64). Catalysed by 2-polyprenyl-6-hydroxyphenyl methylase / 3-demethylubiquinone-9 3-methyltransferase: ubiG.

Further reactions:
Demethylmenaquinol => Menaquinol. Demethylmenaquinol + S-Adenosyl-L-methionine <=> Menaquinol + S-Adenosyl-L-homocysteine (R09736, EC 2.1.1.163). Catalysed by demethylmenaquinone methyltransferase / 2-methoxy-6-polyprenyl-1,4-benzoquinol methylase: ubiE.
Phylloquinone => Phylloquinol. Phylloquinone + NADH + H+ <=> Phylloquinol + NAD+ (R03816, EC 1.6.5.2). Catalysed by NAD(P)H dehydrogenase (quinone): wrbA (H2514_02625).
Menaquinone => Menaquinol. Menaquinone + H+ + NADH <=> Menaquinol + NAD+ (R02964, EC 1.6.5.2). Catalysed by NAD(P)H dehydrogenase (quinone): wrbA.
2-Polyprenyl-6-methoxyphenol + Oxygen <=> 2-Polyprenyl-6-methoxy-1,4-benzoquinone + H2O (R08773, EC 1.14.13.-). Catalysed by 2-octaprenyl-6-methoxyphenol hydroxylase: ubiH.
2-Polyprenyl-6-methoxy-1,4-benzoquinone + S-Adenosyl-L-methionine <=> 2-Polyprenyl-3-methyl-6-methoxy-1,4-benzoquinone + S-Adenosyl-L-homocysteine (R08774). Catalysed by demethylmenaquinone methyltransferase / 2-methoxy-6-polyprenyl-1,4-benzoquinol methylase: ubiE.
